Metabolic pathways - Enterococcus cecorum (part 1 of 5)
KEGG pathway ecec01100
Organism: Enterococcus cecorum (Prokaryotes > Bacteria > Bacilli > Enterococcus)
Genes are placed on KEGG's reference pathway by orthology. The organism may not use every step.
Class: Pathway map

Fatty acid biosynthesis, elongation (module M00083, complete in this genome):
Step 1: Acetyl-[acyl-carrier protein] + Malonyl-[acyl-carrier protein] <=> Acetoacetyl-[acp]. Acetyl-[acyl-carrier protein] + Malonyl-[acyl-carrier protein] <=> Acetoacetyl-[acp] + CO2 + Acyl-carrier protein (R04355, EC 2.3.1.179). Catalysed by 3-oxoacyl-[acyl-carrier-protein] synthase II: fabF (NCTC12421_01424).
Step 2: Acetoacetyl-[acp] <=> (3R)-3-Hydroxybutanoyl-[acyl-carrier protein]. (3R)-3-Hydroxybutanoyl-[acyl-carrier protein] + NADP+ <=> Acetoacetyl-[acp] + NADPH + H+ (R04533, EC 1.1.1.100). Catalysed by 3-oxoacyl-[acyl-carrier protein] reductase: xecD (NCTC12421_00555), fabG (NCTC12421_01425).
Step 3: (3R)-3-Hydroxybutanoyl-[acyl-carrier protein] <=> But-2-enoyl-[acyl-carrier protein]. (3R)-3-Hydroxybutanoyl-[acyl-carrier protein] <=> But-2-enoyl-[acyl-carrier protein] + H2O (R04428, EC 4.2.1.59). Catalysed by 3-hydroxyacyl-[acyl-carrier-protein] dehydratase: fabZ (NCTC12421_01252), fabZ2 (NCTC12421_01422).
Step 4: But-2-enoyl-[acyl-carrier protein] <=> Butyryl-[acp]. Butyryl-[acp] + NAD+ <=> But-2-enoyl-[acyl-carrier protein] + NADH + H+ (R04429, EC 1.3.1.9). Catalysed by enoyl-[acyl-carrier protein] reductase I: fabI (NCTC12421_01239). Alternatively: Butyryl-[acp] + NADP+ <=> But-2-enoyl-[acyl-carrier protein] + NADPH + H+ (R04430, EC 1.3.1.10). Catalysed by enoyl-[acyl-carrier protein] reductase I: fabI.
Step 5: Butyryl-[acp] + Malonyl-[acyl-carrier protein] <=> 3-Oxohexanoyl-[acp]. Butyryl-[acp] + Malonyl-[acyl-carrier protein] <=> 3-Oxohexanoyl-[acp] + CO2 + Acyl-carrier protein (R04952, EC 2.3.1.179). Catalysed by 3-oxoacyl-[acyl-carrier-protein] synthase II: fabF.
Step 6: 3-Oxohexanoyl-[acp] <=> (3R)-3-Hydroxyhexanoyl-[acyl-carrier protein]. (3R)-3-Hydroxyhexanoyl-[acyl-carrier protein] + NADP+ <=> 3-Oxohexanoyl-[acp] + NADPH + H+ (R04953, EC 1.1.1.100). Catalysed by 3-oxoacyl-[acyl-carrier protein] reductase: xecD, fabG.
Step 7: (3R)-3-Hydroxyhexanoyl-[acyl-carrier protein] <=> trans-Hex-2-enoyl-[acp]. (3R)-3-Hydroxyhexanoyl-[acyl-carrier protein] <=> trans-Hex-2-enoyl-[acp] + H2O (R04954, EC 4.2.1.59). Catalysed by 3-hydroxyacyl-[acyl-carrier-protein] dehydratase: fabZ, fabZ2.
Step 8: trans-Hex-2-enoyl-[acp] <=> Hexanoyl-[acp]. Hexanoyl-[acp] + NAD+ <=> trans-Hex-2-enoyl-[acp] + NADH + H+ (R04955, EC 1.3.1.9). Catalysed by enoyl-[acyl-carrier protein] reductase I: fabI. Alternatively: Hexanoyl-[acp] + NADP+ <=> trans-Hex-2-enoyl-[acp] + NADPH + H+ (R04956, EC 1.3.1.10). Catalysed by enoyl-[acyl-carrier protein] reductase I: fabI.
Step 9: Hexanoyl-[acp] + Malonyl-[acyl-carrier protein] <=> 3-Oxooctanoyl-[acp]. Hexanoyl-[acp] + Malonyl-[acyl-carrier protein] <=> 3-Oxooctanoyl-[acp] + CO2 + Acyl-carrier protein (R04957, EC 2.3.1.179). Catalysed by 3-oxoacyl-[acyl-carrier-protein] synthase II: fabF.
Step 10: 3-Oxooctanoyl-[acp] <=> (3R)-3-Hydroxyoctanoyl-[acyl-carrier protein]. (3R)-3-Hydroxyoctanoyl-[acyl-carrier protein] + NADP+ <=> 3-Oxooctanoyl-[acp] + NADPH + H+ (R04536, EC 1.1.1.100). Catalysed by 3-oxoacyl-[acyl-carrier protein] reductase: xecD, fabG.
Step 11: (3R)-3-Hydroxyoctanoyl-[acyl-carrier protein] <=> trans-Oct-2-enoyl-[acp]. (3R)-3-Hydroxyoctanoyl-[acyl-carrier protein] <=> trans-Oct-2-enoyl-[acp] + H2O (R04537, EC 4.2.1.59). Catalysed by 3-hydroxyacyl-[acyl-carrier-protein] dehydratase: fabZ, fabZ2.
Step 12: trans-Oct-2-enoyl-[acp] <=> Octanoyl-[acp]. Octanoyl-[acp] + NAD+ <=> trans-Oct-2-enoyl-[acp] + NADH + H+ (R04958, EC 1.3.1.9). Catalysed by enoyl-[acyl-carrier protein] reductase I: fabI. Alternatively: Octanoyl-[acp] + NADP+ <=> trans-Oct-2-enoyl-[acp] + NADPH + H+ (R04959, EC 1.3.1.10). Catalysed by enoyl-[acyl-carrier protein] reductase I: fabI.
Step 13: Octanoyl-[acp] + Malonyl-[acyl-carrier protein] <=> 3-Oxodecanoyl-[acp]. Octanoyl-[acp] + Malonyl-[acyl-carrier protein] <=> 3-Oxodecanoyl-[acp] + CO2 + Acyl-carrier protein (R04960, EC 2.3.1.179). Catalysed by 3-oxoacyl-[acyl-carrier-protein] synthase II: fabF.
Step 14: 3-Oxodecanoyl-[acp] <=> (3R)-3-Hydroxydecanoyl-[acyl-carrier protein]. (3R)-3-Hydroxydecanoyl-[acyl-carrier protein] + NADP+ <=> 3-Oxodecanoyl-[acp] + NADPH (R04534, EC 1.1.1.100). Catalysed by 3-oxoacyl-[acyl-carrier protein] reductase: xecD, fabG.
Step 15: (3R)-3-Hydroxydecanoyl-[acyl-carrier protein] <=> trans-Dec-2-enoyl-[acp]. (3R)-3-Hydroxydecanoyl-[acyl-carrier protein] <=> trans-Dec-2-enoyl-[acp] + H2O (R04535, EC 4.2.1.59). Catalysed by 3-hydroxyacyl-[acyl-carrier-protein] dehydratase: fabZ, fabZ2.
Step 16: trans-Dec-2-enoyl-[acp] <=> Decanoyl-[acp]. Decanoyl-[acp] + NAD+ <=> trans-Dec-2-enoyl-[acp] + NADH + H+ (R04961, EC 1.3.1.9). Catalysed by enoyl-[acyl-carrier protein] reductase I: fabI. Alternatively: Decanoyl-[acp] + NADP+ <=> trans-Dec-2-enoyl-[acp] + NADPH + H+ (R04962, EC 1.3.1.10). Catalysed by enoyl-[acyl-carrier protein] reductase I: fabI.
Step 17: Decanoyl-[acp] + Malonyl-[acyl-carrier protein] <=> 3-Oxododecanoyl-[acp]. Decanoyl-[acp] + Malonyl-[acyl-carrier protein] <=> 3-Oxododecanoyl-[acp] + CO2 + Acyl-carrier protein (R04963, EC 2.3.1.179). Catalysed by 3-oxoacyl-[acyl-carrier-protein] synthase II: fabF.
Step 18: 3-Oxododecanoyl-[acp] <=> (3R)-3-Hydroxydodecanoyl-[acyl-carrier protein]. (3R)-3-Hydroxydodecanoyl-[acyl-carrier protein] + NADP+ <=> 3-Oxododecanoyl-[acp] + NADPH + H+ (R04964, EC 1.1.1.100). Catalysed by 3-oxoacyl-[acyl-carrier protein] reductase: xecD, fabG.
Step 19: (3R)-3-Hydroxydodecanoyl-[acyl-carrier protein] <=> trans-Dodec-2-enoyl-[acp]. (3R)-3-Hydroxydodecanoyl-[acyl-carrier protein] <=> trans-Dodec-2-enoyl-[acp] + H2O (R04965, EC 4.2.1.59). Catalysed by 3-hydroxyacyl-[acyl-carrier-protein] dehydratase: fabZ, fabZ2.
Step 20: trans-Dodec-2-enoyl-[acp] <=> Dodecanoyl-[acyl-carrier protein]. Dodecanoyl-[acyl-carrier protein] + NAD+ <=> trans-Dodec-2-enoyl-[acp] + NADH + H+ (R04724, EC 1.3.1.9). Catalysed by enoyl-[acyl-carrier protein] reductase I: fabI. Alternatively: Dodecanoyl-[acyl-carrier protein] + NADP+ <=> trans-Dodec-2-enoyl-[acp] + NADPH + H+ (R04725, EC 1.3.1.10). Catalysed by enoyl-[acyl-carrier protein] reductase I: fabI.
Step 21: Dodecanoyl-[acyl-carrier protein] + Malonyl-[acyl-carrier protein] <=> 3-Oxotetradecanoyl-[acp]. Dodecanoyl-[acyl-carrier protein] + Malonyl-[acyl-carrier protein] <=> 3-Oxotetradecanoyl-[acp] + CO2 + Acyl-carrier protein (R04726, EC 2.3.1.179). Catalysed by 3-oxoacyl-[acyl-carrier-protein] synthase II: fabF.
Step 22: 3-Oxotetradecanoyl-[acp] <=> (3R)-3-Hydroxytetradecanoyl-[acyl-carrier protein]. (3R)-3-Hydroxytetradecanoyl-[acyl-carrier protein] + NADP+ <=> 3-Oxotetradecanoyl-[acp] + NADPH + H+ (R04566, EC 1.1.1.100). Catalysed by 3-oxoacyl-[acyl-carrier protein] reductase: xecD, fabG.
Step 23: (3R)-3-Hydroxytetradecanoyl-[acyl-carrier protein] <=> trans-Tetradec-2-enoyl-[acp]. (3R)-3-Hydroxytetradecanoyl-[acyl-carrier protein] <=> trans-Tetradec-2-enoyl-[acp] + H2O (R04568, EC 4.2.1.59). Catalysed by 3-hydroxyacyl-[acyl-carrier-protein] dehydratase: fabZ, fabZ2.
Step 24: trans-Tetradec-2-enoyl-[acp] <=> Tetradecanoyl-[acp]. Tetradecanoyl-[acp] + NAD+ <=> trans-Tetradec-2-enoyl-[acp] + NADH + H+ (R04966, EC 1.3.1.9). Catalysed by enoyl-[acyl-carrier protein] reductase I: fabI. Alternatively: Tetradecanoyl-[acp] + NADP+ <=> trans-Tetradec-2-enoyl-[acp] + NADPH + H+ (R04967, EC 1.3.1.10). Catalysed by enoyl-[acyl-carrier protein] reductase I: fabI.
Step 25: Tetradecanoyl-[acp] + Malonyl-[acyl-carrier protein] <=> 3-Oxohexadecanoyl-[acp]. Tetradecanoyl-[acp] + Malonyl-[acyl-carrier protein] <=> 3-Oxohexadecanoyl-[acp] + CO2 + Acyl-carrier protein (R04968, EC 2.3.1.179). Catalysed by 3-oxoacyl-[acyl-carrier-protein] synthase II: fabF.
Step 26: 3-Oxohexadecanoyl-[acp] <=> (3R)-3-Hydroxypalmitoyl-[acyl-carrier protein]. (3R)-3-Hydroxypalmitoyl-[acyl-carrier protein] + NADP+ <=> 3-Oxohexadecanoyl-[acp] + NADPH + H+ (R04543, EC 1.1.1.100). Catalysed by 3-oxoacyl-[acyl-carrier protein] reductase: xecD, fabG.
Step 27: (3R)-3-Hydroxypalmitoyl-[acyl-carrier protein] <=> trans-Hexadec-2-enoyl-[acp]. (3R)-3-Hydroxypalmitoyl-[acyl-carrier protein] <=> trans-Hexadec-2-enoyl-[acp] + H2O (R04544, EC 4.2.1.59). Catalysed by 3-hydroxyacyl-[acyl-carrier-protein] dehydratase: fabZ, fabZ2.
Step 28: trans-Hexadec-2-enoyl-[acp] <=> Hexadecanoyl-[acp]. Hexadecanoyl-[acp] + NAD+ <=> trans-Hexadec-2-enoyl-[acp] + NADH + H+ (R04969, EC 1.3.1.9). Catalysed by enoyl-[acyl-carrier protein] reductase I: fabI. Alternatively: Hexadecanoyl-[acp] + NADP+ <=> trans-Hexadec-2-enoyl-[acp] + NADPH + H+ (R04970, EC 1.3.1.10). Catalysed by enoyl-[acyl-carrier protein] reductase I: fabI.

Valine/isoleucine biosynthesis, pyruvate => valine / 2-oxobutanoate => isoleucine (module M00019, complete in this genome):
Step 1: Pyruvate <=> (S)-2-Acetolactate. (S)-2-Acetolactate + CO2 <=> 2 Pyruvate (R00226, EC 2.2.1.6). Catalysed by acetolactate synthase I/II/III large subunit: budB (NCTC12421_00477), ilvB (NCTC12421_01541); acetolactate synthase I/III small subunit: ilvH (NCTC12421_01540).
Step 2: (S)-2-Acetolactate <=> 3-Hydroxy-3-methyl-2-oxobutanoic acid (R05071, EC 1.1.1.86). Catalysed by ketol-acid reductoisomerase: ilvC (NCTC12421_01539).
Step 3: 3-Hydroxy-3-methyl-2-oxobutanoic acid => (R)-2,3-Dihydroxy-3-methylbutanoate. (R)-2,3-Dihydroxy-3-methylbutanoate + NADP+ <=> 3-Hydroxy-3-methyl-2-oxobutanoic acid + NADPH + H+ (R04440, EC 1.1.1.86). Catalysed by ketol-acid reductoisomerase: ilvC.
Alternative to steps 2-3: (S)-2-Acetolactate => (R)-2,3-Dihydroxy-3-methylbutanoate. (R)-2,3-Dihydroxy-3-methylbutanoate + NADP+ <=> (S)-2-Acetolactate + NADPH + H+ (R04439, EC 1.1.1.86). Catalysed by ketol-acid reductoisomerase: ilvC.
Step 4: (R)-2,3-Dihydroxy-3-methylbutanoate <=> 3-Methyl-2-oxobutanoic acid. (R)-2,3-Dihydroxy-3-methylbutanoate <=> 3-Methyl-2-oxobutanoic acid + H2O (R04441, EC 4.2.1.9). Catalysed by dihydroxy-acid dehydratase: ilvD (NCTC12421_01542).
Step 5: 3-Methyl-2-oxobutanoic acid <=> L-Valine. L-Valine + 2-Oxoglutarate <=> 3-Methyl-2-oxobutanoic acid + L-Glutamate (R01214, EC 2.6.1.42). Catalysed by branched-chain amino acid aminotransferase: ilvE (NCTC12421_00597).
Step 6: New starting compound: 2-Oxobutanoate <=> (S)-2-Aceto-2-hydroxybutanoate. Pyruvate + 2-Oxobutanoate <=> (S)-2-Aceto-2-hydroxybutanoate + CO2 (R08648, EC 2.2.1.6). Catalysed by acetolactate synthase I/II/III large subunit: budB, ilvB; acetolactate synthase I/III small subunit: ilvH.
Step 7: (S)-2-Aceto-2-hydroxybutanoate <=> (R)-3-Hydroxy-3-methyl-2-oxopentanoate (R05069, EC 1.1.1.86). Catalysed by ketol-acid reductoisomerase: ilvC.
Step 8: (R)-3-Hydroxy-3-methyl-2-oxopentanoate => (R)-2,3-Dihydroxy-3-methylpentanoate. (R)-2,3-Dihydroxy-3-methylpentanoate + NADP+ <=> (R)-3-Hydroxy-3-methyl-2-oxopentanoate + NADPH + H+ (R05068, EC 1.1.1.86). Catalysed by ketol-acid reductoisomerase: ilvC.
Step 9: (R)-2,3-Dihydroxy-3-methylpentanoate <=> (S)-3-Methyl-2-oxopentanoic acid. (R)-2,3-Dihydroxy-3-methylpentanoate <=> (S)-3-Methyl-2-oxopentanoic acid + H2O (R05070, EC 4.2.1.9). Catalysed by dihydroxy-acid dehydratase: ilvD.
Step 10: (S)-3-Methyl-2-oxopentanoic acid <=> L-Isoleucine. L-Isoleucine + 2-Oxoglutarate <=> (S)-3-Methyl-2-oxopentanoic acid + L-Glutamate (R02199, EC 2.6.1.42). Catalysed by branched-chain amino acid aminotransferase: ilvE.

De novo purine biosynthesis, PRPP + glutamine => IMP (module M00048, complete in this genome):
Step 1: 5-Phospho-alpha-D-ribose 1-diphosphate + L-Glutamine <=> 5-Phosphoribosylamine. 5-Phosphoribosylamine + Diphosphate + L-Glutamate <=> L-Glutamine + 5-Phospho-alpha-D-ribose 1-diphosphate + H2O (R01072, EC 2.4.2.14). Catalysed by amidophosphoribosyltransferase: purF (NCTC12421_01136).
Step 2: 5-Phosphoribosylamine <=> 5'-Phosphoribosylglycinamide. ATP + 5-Phosphoribosylamine + Glycine <=> ADP + Orthophosphate + 5'-Phosphoribosylglycinamide (R04144, EC 6.3.4.13). Catalysed by phosphoribosylamine---glycine ligase: purD (NCTC12421_01140).
Step 3: 5'-Phosphoribosylglycinamide <=> 5'-Phosphoribosyl-N-formylglycinamide. 10-Formyltetrahydrofolate + 5'-Phosphoribosylglycinamide <=> Tetrahydrofolate + 5'-Phosphoribosyl-N-formylglycinamide (R04325, EC 2.1.2.2). Catalysed by phosphoribosylglycinamide formyltransferase 1: purN (NCTC12421_01138).
Step 4: 5'-Phosphoribosyl-N-formylglycinamide <=> 2-(Formamido)-N1-(5'-phosphoribosyl)acetamidine. ATP + 5'-Phosphoribosyl-N-formylglycinamide + L-Glutamine + H2O <=> ADP + Orthophosphate + 2-(Formamido)-N1-(5'-phosphoribosyl)acetamidine + L-Glutamate (R04463, EC 6.3.5.3). Catalysed by phosphoribosylformylglycinamidine synthase subunit PurS: purS (NCTC12421_01133); phosphoribosylformylglycinamidine synthase subunit PurQ / glutaminase: purQ (NCTC12421_01134); phosphoribosylformylglycinamidine synthase subunit PurL: purL (NCTC12421_01135).
Step 5: 2-(Formamido)-N1-(5'-phosphoribosyl)acetamidine <=> Aminoimidazole ribotide. ATP + 2-(Formamido)-N1-(5'-phosphoribosyl)acetamidine <=> ADP + Orthophosphate + Aminoimidazole ribotide (R04208, EC 6.3.3.1). Catalysed by phosphoribosylformylglycinamidine cyclo-ligase: purM (NCTC12421_01137).
Step 6: Aminoimidazole ribotide <=> 5-Carboxyamino-1-(5-phospho-D-ribosyl)imidazole. ATP + Aminoimidazole ribotide + HCO3- <=> ADP + Orthophosphate + 5-Carboxyamino-1-(5-phospho-D-ribosyl)imidazole (R07404, EC 6.3.4.18). Catalysed by 5-(carboxyamino)imidazole ribonucleotide synthase: purK (NCTC12421_01130).
Step 7: 5-Carboxyamino-1-(5-phospho-D-ribosyl)imidazole <=> 1-(5-Phospho-D-ribosyl)-5-amino-4-imidazolecarboxylate (R07405, EC 5.4.99.18). Catalysed by 5-(carboxyamino)imidazole ribonucleotide mutase: purE (NCTC12421_01129).
Step 8: 1-(5-Phospho-D-ribosyl)-5-amino-4-imidazolecarboxylate <=> 1-(5'-Phosphoribosyl)-5-amino-4-(N-succinocarboxamide)-imidazole. ATP + 1-(5-Phospho-D-ribosyl)-5-amino-4-imidazolecarboxylate + L-Aspartate <=> ADP + Orthophosphate + 1-(5'-Phosphoribosyl)-5-amino-4-(N-succinocarboxamide)-imidazole (R04591, EC 6.3.2.6). Catalysed by phosphoribosylaminoimidazole-succinocarboxamide synthase: purC (NCTC12421_01132).
Step 9: 1-(5'-Phosphoribosyl)-5-amino-4-(N-succinocarboxamide)-imidazole <=> 1-(5'-Phosphoribosyl)-5-amino-4-imidazolecarboxamide. 1-(5'-Phosphoribosyl)-5-amino-4-(N-succinocarboxamide)-imidazole <=> Fumarate + 1-(5'-Phosphoribosyl)-5-amino-4-imidazolecarboxamide (R04559, EC 4.3.2.2). Catalysed by adenylosuccinate lyase: purB (NCTC12421_01131).
Step 10: 1-(5'-Phosphoribosyl)-5-amino-4-imidazolecarboxamide <=> 1-(5'-Phosphoribosyl)-5-formamido-4-imidazolecarboxamide. 10-Formyltetrahydrofolate + 1-(5'-Phosphoribosyl)-5-amino-4-imidazolecarboxamide <=> Tetrahydrofolate + 1-(5'-Phosphoribosyl)-5-formamido-4-imidazolecarboxamide (R04560, EC 2.1.2.3). Catalysed by phosphoribosylaminoimidazolecarboxamide formyltransferase / IMP cyclohydrolase: purH (NCTC12421_01139).
Step 11: 1-(5'-Phosphoribosyl)-5-formamido-4-imidazolecarboxamide <=> IMP. IMP + H2O <=> 1-(5'-Phosphoribosyl)-5-formamido-4-imidazolecarboxamide (R01127, EC 3.5.4.10). Catalysed by phosphoribosylaminoimidazolecarboxamide formyltransferase / IMP cyclohydrolase: purH.

Histidine biosynthesis, PRPP => histidine (module M00026, complete in this genome):
Step 1: 5-Phospho-alpha-D-ribose 1-diphosphate <=> 1-(5-Phospho-D-ribosyl)-ATP. 1-(5-Phospho-D-ribosyl)-ATP + Diphosphate <=> ATP + 5-Phospho-alpha-D-ribose 1-diphosphate (R01071, EC 2.4.2.17). Catalysed by ATP phosphoribosyltransferase: hisG (NCTC12421_00910).
Step 2: 1-(5-Phospho-D-ribosyl)-ATP <=> Phosphoribosyl-AMP. 1-(5-Phospho-D-ribosyl)-ATP + H2O <=> Phosphoribosyl-AMP + Diphosphate (R04035, EC 3.6.1.31). Catalysed by phosphoribosyl-AMP cyclohydrolase / phosphoribosyl-ATP pyrophosphohydrolase: hisE (NCTC12421_00917).
Step 3: Phosphoribosyl-AMP <=> 5-(5-Phospho-D-ribosylaminoformimino)-1-(5-phosphoribosyl)-imidazole-4-carboxamide. Phosphoribosyl-AMP + H2O <=> 5-(5-Phospho-D-ribosylaminoformimino)-1-(5-phosphoribosyl)-imidazole-4-carboxamide (R04037, EC 3.5.4.19). Catalysed by phosphoribosyl-AMP cyclohydrolase / phosphoribosyl-ATP pyrophosphohydrolase: hisE.
Step 4: 5-(5-Phospho-D-ribosylaminoformimino)-1-(5-phosphoribosyl)-imidazole-4-carboxamide <=> N-(5'-Phospho-D-1'-ribulosylformimino)-5-amino-1-(5''-phospho-D-ribosyl)-4-imidazolecarboxamide (R04640, EC 5.3.1.16). Catalysed by phosphoribosylformimino-5-aminoimidazole carboxamide ribotide isomerase: hisA (NCTC12421_00915).
Step 5: N-(5'-Phospho-D-1'-ribulosylformimino)-5-amino-1-(5''-phospho-D-ribosyl)-4-imidazolecarboxamide <=> D-erythro-1-(Imidazol-4-yl)glycerol 3-phosphate. N-(5'-Phospho-D-1'-ribulosylformimino)-5-amino-1-(5''-phospho-D-ribosyl)-4-imidazolecarboxamide + L-Glutamine <=> D-erythro-1-(Imidazol-4-yl)glycerol 3-phosphate + 1-(5'-Phosphoribosyl)-5-amino-4-imidazolecarboxamide + L-Glutamate (R04558, EC 4.3.2.10). Catalysed by imidazole glycerol-phosphate synthase subunit HisF: hisF (NCTC12421_00916); imidazole glycerol-phosphate synthase subunit HisH: hisH1 (NCTC12421_00914).
Step 6: D-erythro-1-(Imidazol-4-yl)glycerol 3-phosphate <=> 3-(Imidazol-4-yl)-2-oxopropyl phosphate. D-erythro-1-(Imidazol-4-yl)glycerol 3-phosphate <=> 3-(Imidazol-4-yl)-2-oxopropyl phosphate + H2O (R03457, EC 4.2.1.19). Catalysed by imidazoleglycerol-phosphate dehydratase: hisB (NCTC12421_00913).
Step 7: 3-(Imidazol-4-yl)-2-oxopropyl phosphate <=> L-Histidinol phosphate. L-Histidinol phosphate + 2-Oxoglutarate <=> 3-(Imidazol-4-yl)-2-oxopropyl phosphate + L-Glutamate (R03243, EC 2.6.1.9). Catalysed by histidinol-phosphate aminotransferase: hisC (NCTC12421_00912).
Step 8: L-Histidinol phosphate <=> L-Histidinol. L-Histidinol phosphate + H2O <=> L-Histidinol + Orthophosphate (R03013, EC 3.1.3.15). Catalysed by histidinol-phosphatase (PHP family): NCTC12421_01735, NCTC12421_02486.
Step 9: L-Histidinol <=> L-Histidinal. L-Histidinol + NAD+ <=> L-Histidinal + NADH + H+ (R03012, EC 1.1.1.23). Catalysed by histidinol dehydrogenase: hisD (NCTC12421_00911).
Step 10: L-Histidinal <=> L-Histidine. L-Histidinal + H2O + NAD+ <=> L-Histidine + NADH + H+ (R01163, EC 1.1.1.23). Catalysed by histidinol dehydrogenase: hisD.

Glycolysis (Embden-Meyerhof pathway), glucose => pyruvate (module M00001, complete in this genome):
Step 1: alpha-D-Glucose <=> alpha-D-Glucose 6-phosphate. ATP + alpha-D-Glucose <=> ADP + alpha-D-Glucose 6-phosphate (R01786, EC 2.7.1.2). Catalysed by glucokinase: glcK (NCTC12421_01527).
Step 2: alpha-D-Glucose 6-phosphate <=> D-Fructose 6-phosphate (R13199, EC 5.3.1.9). Catalysed by glucose-6-phosphate isomerase: pgi (NCTC12421_01615).
Step 3: D-Fructose 6-phosphate <=> D-Fructose 1,6-bisphosphate. ATP + D-Fructose 6-phosphate <=> ADP + D-Fructose 1,6-bisphosphate (R00756, EC 2.7.1.11). Catalysed by 6-phosphofructokinase 1: pfkA (NCTC12421_01602).
Step 4: D-Fructose 1,6-bisphosphate <=> Glycerone phosphate + D-Glyceraldehyde 3-phosphate (R01068, EC 4.1.2.13). Catalysed by fructose-bisphosphate aldolase, class II: fba (NCTC12421_00725).
Step 5: Glycerone phosphate <=> D-Glyceraldehyde 3-phosphate. D-Glyceraldehyde 3-phosphate <=> Glycerone phosphate (R01015, EC 5.3.1.1). Catalysed by triosephosphate isomerase (TIM): tpiA (NCTC12421_00820).
Step 6: D-Glyceraldehyde 3-phosphate <=> 3-Phospho-D-glyceroyl phosphate. D-Glyceraldehyde 3-phosphate + Orthophosphate + NAD+ <=> 3-Phospho-D-glyceroyl phosphate + NADH + H+ (R01061, EC 1.2.1.12). Catalysed by glyceraldehyde 3-phosphate dehydrogenase (phosphorylating): gap (NCTC12421_00818).
Step 7: 3-Phospho-D-glyceroyl phosphate <=> 3-Phospho-D-glycerate. ATP + 3-Phospho-D-glycerate <=> ADP + 3-Phospho-D-glyceroyl phosphate (R01512, EC 2.7.2.3). Catalysed by phosphoglycerate kinase: pgk (NCTC12421_00819).
Step 8: 3-Phospho-D-glycerate <=> 2-Phospho-D-glycerate. 2-Phospho-D-glycerate <=> 3-Phospho-D-glycerate (R01518, EC 5.4.2.11). Catalysed by 2,3-bisphosphoglycerate-dependent phosphoglycerate mutase: gpmA_1 (NCTC12421_00241).
Step 9: 2-Phospho-D-glycerate <=> Phosphoenolpyruvate. 2-Phospho-D-glycerate <=> Phosphoenolpyruvate + H2O (R00658, EC 4.2.1.11). Catalysed by enolase 1/2/3: eno (NCTC12421_00821).
Step 10: Phosphoenolpyruvate <=> Pyruvate. ATP + Pyruvate <=> ADP + Phosphoenolpyruvate (R00200, EC 2.7.1.40). Catalysed by pyruvate kinase: pyk (NCTC12421_01601).

Gluconeogenesis, oxaloacetate => fructose-6P (module M00003, complete in this genome):
Step 1: Oxaloacetate <=> Phosphoenolpyruvate. ATP + Oxaloacetate <=> ADP + Phosphoenolpyruvate + CO2 (R00341, EC 4.1.1.49). Catalysed by phosphoenolpyruvate carboxykinase (ATP): NCTC12421_01995.
Step 2: Phosphoenolpyruvate <=> 2-Phospho-D-glycerate. Reaction R00658 (eno), as in step 9 of module M00001.
Step 3: 2-Phospho-D-glycerate <=> 3-Phospho-D-glycerate. Reaction R01518 (gpmA_1), as in step 8 of module M00001.
Step 4: 3-Phospho-D-glycerate <=> 3-Phospho-D-glyceroyl phosphate. Reaction R01512 (pgk), as in step 7 of module M00001.
Step 5: 3-Phospho-D-glyceroyl phosphate <=> D-Glyceraldehyde 3-phosphate. Reaction R01061 (gap), as in step 6 of module M00001.
Step 6: D-Glyceraldehyde 3-phosphate <=> Glycerone phosphate. Reaction R01015 (tpiA), as in step 5 of module M00001.
Step 7: Glycerone phosphate + D-Glyceraldehyde 3-phosphate <=> D-Fructose 1,6-bisphosphate. Reaction R01068 (fba), as in step 4 of module M00001.
Step 8: D-Fructose 1,6-bisphosphate <=> D-Fructose 6-phosphate. D-Fructose 1,6-bisphosphate + H2O <=> D-Fructose 6-phosphate + Orthophosphate (R00762, EC 3.1.3.11). Catalysed by fructose-1,6-bisphosphatase III: fbp (NCTC12421_02344).

Citrate cycle, first carbon oxidation, oxaloacetate => 2-oxoglutarate (module M00010, complete in this genome):
Step 1: Oxaloacetate + Acetyl-CoA <=> Citrate. Citrate + CoA <=> Acetyl-CoA + H2O + Oxaloacetate (R00351, EC 2.3.3.1, 2.3.3.5). Catalysed by citrate synthase: prpC (NCTC12421_02176).
Step 2: Citrate <=> Isocitrate. Citrate <=> cis-Aconitate + H2O (R01325, EC 4.2.1.3). Catalysed by aconitate hydratase: acnA (NCTC12421_02177). Then: Isocitrate <=> cis-Aconitate + H2O (R01900, EC 4.2.1.3). Catalysed by aconitate hydratase: acnA. Alternatively: Citrate <=> Isocitrate (R01324, EC 4.2.1.3). Catalysed by aconitate hydratase: acnA.
Step 3: Isocitrate <=> 2-Oxoglutarate. Isocitrate + NADP+ <=> Oxalosuccinate + NADPH + H+ (R01899, EC 1.1.1.42). Catalysed by isocitrate dehydrogenase: icd (NCTC12421_02178). Then: Oxalosuccinate <=> 2-Oxoglutarate + CO2 (R00268, EC 1.1.1.42). Catalysed by isocitrate dehydrogenase: icd. Alternatively: Isocitrate + NADP+ <=> 2-Oxoglutarate + CO2 + NADPH + H+ (R00267, EC 1.1.1.42). Catalysed by isocitrate dehydrogenase: icd.

UDP-MurNAc biosynthesis, Fru-6P => UDP-MurNAc (module M00995, complete in this genome):
Step 1: D-Fructose 6-phosphate <=> D-Glucosamine 6-phosphate. L-Glutamine + D-Fructose 6-phosphate <=> L-Glutamate + D-Glucosamine 6-phosphate (R00768, EC 2.6.1.16). Catalysed by glutamine---fructose-6-phosphate transaminase (isomerizing): glmS_2 (NCTC12421_00992).
Step 2: D-Glucosamine 6-phosphate <=> alpha-D-Glucosamine 1-phosphate. alpha-D-Glucosamine 1-phosphate <=> D-Glucosamine 6-phosphate (R02060, EC 5.4.2.10). Catalysed by phosphoglucosamine mutase: glmM_1 (NCTC12421_00579), glmM_2 (NCTC12421_00990).
Step 3: alpha-D-Glucosamine 1-phosphate <=> N-Acetyl-alpha-D-glucosamine 1-phosphate. Acetyl-CoA + alpha-D-Glucosamine 1-phosphate <=> CoA + N-Acetyl-alpha-D-glucosamine 1-phosphate (R05332, EC 2.3.1.157). Catalysed by bifunctional UDP-N-acetylglucosamine pyrophosphorylase / glucosamine-1-phosphate N-acetyltransferase: glmU (NCTC12421_02292).
Step 4: N-Acetyl-alpha-D-glucosamine 1-phosphate <=> UDP-N-acetyl-alpha-D-glucosamine. UTP + N-Acetyl-alpha-D-glucosamine 1-phosphate <=> Diphosphate + UDP-N-acetyl-alpha-D-glucosamine (R00416, EC 2.7.7.23). Catalysed by bifunctional UDP-N-acetylglucosamine pyrophosphorylase / glucosamine-1-phosphate N-acetyltransferase: glmU.
Step 5: UDP-N-acetyl-alpha-D-glucosamine <=> UDP-N-acetyl-3-(1-carboxyvinyl)-D-glucosamine. Phosphoenolpyruvate + UDP-N-acetyl-alpha-D-glucosamine <=> UDP-N-acetyl-3-(1-carboxyvinyl)-D-glucosamine + Orthophosphate (R00660, EC 2.5.1.7). Catalysed by UDP-N-acetylglucosamine 1-carboxyvinyltransferase: murAB (NCTC12421_00727), murAA (NCTC12421_00836).
Step 6: UDP-N-acetyl-3-(1-carboxyvinyl)-D-glucosamine <=> UDP-N-acetylmuramate. UDP-N-acetylmuramate + NAD+ <=> UDP-N-acetyl-3-(1-carboxyvinyl)-D-glucosamine + NADH + H+ (R03191, EC 1.3.1.98). Catalysed by UDP-N-acetylmuramate dehydrogenase: murB (NCTC12421_00773). Alternatively: UDP-N-acetylmuramate + NADP+ <=> UDP-N-acetyl-3-(1-carboxyvinyl)-D-glucosamine + NADPH + H+ (R03192, EC 1.3.1.98). Catalysed by UDP-N-acetylmuramate dehydrogenase: murB.

Tryptophan biosynthesis, chorismate => tryptophan (module M00023, complete in this genome):
Step 1: Chorismate <=> Anthranilate. Chorismate + Ammonia <=> Anthranilate + Pyruvate + H2O (R00985, EC 4.1.3.27). Catalysed by anthranilate synthase component I: trpE (NCTC12421_01970); anthranilate synthase component II: carA_2 (NCTC12421_01971). Alternatively: Chorismate + L-Glutamine <=> Anthranilate + Pyruvate + L-Glutamate (R00986, EC 4.1.3.27). Catalysed by anthranilate synthase component I: trpE; anthranilate synthase component II: carA_2.
Step 2: Anthranilate <=> N-(5-Phospho-D-ribosyl)anthranilate. N-(5-Phospho-D-ribosyl)anthranilate + Diphosphate <=> Anthranilate + 5-Phospho-alpha-D-ribose 1-diphosphate (R01073, EC 2.4.2.18). Catalysed by anthranilate phosphoribosyltransferase: trpD2 (NCTC12421_01972).
Step 3: N-(5-Phospho-D-ribosyl)anthranilate <=> 1-(2-Carboxyphenylamino)-1-deoxy-D-ribulose 5-phosphate (R03509, EC 5.3.1.24). Catalysed by phosphoribosylanthranilate isomerase: trpF (NCTC12421_01974).
Step 4: 1-(2-Carboxyphenylamino)-1-deoxy-D-ribulose 5-phosphate <=> Indoleglycerol phosphate. 1-(2-Carboxyphenylamino)-1-deoxy-D-ribulose 5-phosphate <=> Indoleglycerol phosphate + CO2 + H2O (R03508, EC 4.1.1.48). Catalysed by indole-3-glycerol phosphate synthase: trpC (NCTC12421_01973).
Step 5: Indoleglycerol phosphate <=> L-Tryptophan. L-Serine + Indoleglycerol phosphate <=> L-Tryptophan + D-Glyceraldehyde 3-phosphate + H2O (R02722, EC 4.2.1.20). Catalysed by tryptophan synthase alpha chain: trpA (NCTC12421_01976); tryptophan synthase beta chain: trpB (NCTC12421_01975).

Threonine biosynthesis, aspartate => homoserine => threonine (module M00018, complete in this genome):
Step 1: L-Aspartate <=> 4-Phospho-L-aspartate. ATP + L-Aspartate <=> ADP + 4-Phospho-L-aspartate (R00480, EC 2.7.2.4). Catalysed by aspartate kinase: thrA (NCTC12421_00702).
Step 2: 4-Phospho-L-aspartate <=> L-Aspartate 4-semialdehyde. L-Aspartate 4-semialdehyde + Orthophosphate + NADP+ <=> 4-Phospho-L-aspartate + NADPH + H+ (R02291, EC 1.2.1.11). Catalysed by aspartate-semialdehyde dehydrogenase: asd (NCTC12421_01715).
Step 3: L-Aspartate 4-semialdehyde <=> L-Homoserine. L-Homoserine + NAD+ <=> L-Aspartate 4-semialdehyde + NADH + H+ (R01773, EC 1.1.1.3). Catalysed by homoserine dehydrogenase: hom (NCTC12421_00896). Alternatively: L-Homoserine + NADP+ <=> L-Aspartate 4-semialdehyde + NADPH + H+ (R01775, EC 1.1.1.3). Catalysed by homoserine dehydrogenase: hom.
Step 4: L-Homoserine <=> O-Phospho-L-homoserine. ATP + L-Homoserine <=> ADP + O-Phospho-L-homoserine (R01771, EC 2.7.1.39). Catalysed by homoserine kinase: thrB (NCTC12421_00898).
Step 5: O-Phospho-L-homoserine <=> L-Threonine. O-Phospho-L-homoserine + H2O <=> L-Threonine + Orthophosphate (R01466, EC 4.2.3.1). Catalysed by threonine synthase: thrC (NCTC12421_00897).

Ornithine biosynthesis, glutamate => ornithine (module M00028, complete in this genome):
Step 1: L-Glutamate <=> N-Acetyl-L-glutamate. Acetyl-CoA + L-Glutamate <=> CoA + N-Acetyl-L-glutamate (R00259, EC 2.3.1.1). Catalysed by glutamate N-acetyltransferase / amino-acid N-acetyltransferase: argJ (NCTC12421_01189).
Step 2: N-Acetyl-L-glutamate <=> N-Acetyl-L-glutamate 5-phosphate. ATP + N-Acetyl-L-glutamate <=> ADP + N-Acetyl-L-glutamate 5-phosphate (R02649, EC 2.7.2.8). Catalysed by acetylglutamate kinase: argB (NCTC12421_01190).
Step 3: N-Acetyl-L-glutamate 5-phosphate <=> N-Acetyl-L-glutamate 5-semialdehyde. N-Acetyl-L-glutamate 5-semialdehyde + Orthophosphate + NADP+ <=> N-Acetyl-L-glutamate 5-phosphate + NADPH + H+ (R03443, EC 1.2.1.38). Catalysed by N-acetyl-gamma-glutamyl-phosphate reductase: argC (NCTC12421_01188).
Step 4: N-Acetyl-L-glutamate 5-semialdehyde <=> N-Acetylornithine. N-Acetylornithine + 2-Oxoglutarate <=> N-Acetyl-L-glutamate 5-semialdehyde + L-Glutamate (R02283, EC 2.6.1.11). Catalysed by acetylornithine/N-succinyldiaminopimelate aminotransferase: argD (NCTC12421_01187).
Step 5: N-Acetylornithine <=> L-Ornithine. N-Acetylornithine + L-Glutamate <=> L-Ornithine + N-Acetyl-L-glutamate (R02282, EC 2.3.1.35). Catalysed by glutamate N-acetyltransferase / amino-acid N-acetyltransferase: argJ.
